Transport, Inner Membrane in an organism or community that the file does not name (part 2 of 2)
Subsystem of C2R09 (sirno/niche_expansion_data), a genome-scale metabolic model of an organism or community that the file does not name. It holds 188 reactions and 158 genes.
The model file names no subsystems; reactions are grouped by the subsystem or pathway that their identifiers have in BiGG, VMH, KEGG or MetaCyc, so a group may be only a fragment of its pathway.

102. Methanesulfonate transport via ABC system (periplasm)
   ATP [cytosol] + H2O [cytosol] + Methanesulfonate [periplasm] → ADP [cytosol] + H+ [cytosol] + Methanesulfonate [cytosol] + Phosphate [cytosol]
   Genes: SEED_fig_6666666_289153_peg_2844 or SEED_fig_6666666_289153_peg_2951 or SEED_fig_6666666_289153_peg_2952 or SEED_fig_6666666_289153_peg_739 or (SEED_fig_6666666_289153_peg_2681 and SEED_fig_6666666_289153_peg_2682 and SEED_fig_6666666_289153_peg_2683)

103. Nitrogen exchange, diffusion (periplasm)
   Nitrogen [periplasm] ⇌ Nitrogen [cytosol]

104. Nickel transport out via antiport (periplasm)
   Nickel [cytosol] + H+ [periplasm] + Potassium [periplasm] → H+ [cytosol] + Potassium [cytosol] + Nickel [periplasm]
   Genes: SEED_fig_6666666_289153_peg_2461 or (SEED_fig_6666666_289153_peg_2461 and SEED_fig_6666666_289153_peg_2462)

105. Nitrate transport via ABC system (periplasm), EC 3.6.3.26
   ATP [cytosol] + H2O [cytosol] + Nitrate [periplasm] → ADP [cytosol] + H+ [cytosol] + Nitrate [cytosol] + Phosphate [cytosol]
   Genes: SEED_fig_6666666_289153_peg_2666

106. Ornithine transport via ABC system (periplasm), EC 3.6.3.21
   ATP [cytosol] + H2O [cytosol] + Ornithine [periplasm] → ADP [cytosol] + H+ [cytosol] + Ornithine [cytosol] + Phosphate [cytosol]
   Genes: (SEED_fig_6666666_289153_peg_335 and SEED_fig_6666666_289153_peg_337) or (SEED_fig_6666666_289153_peg_335 and SEED_fig_6666666_289153_peg_338) or (SEED_fig_6666666_289153_peg_335 and SEED_fig_6666666_289153_peg_337 and SEED_fig_6666666_289153_peg_338)

107. Oxalate:Formate antiporter (periplasm)
   Formate [cytosol] + Oxalate [periplasm] ⇌ Oxalate [cytosol] + Formate [periplasm]

108. Phosphatidate transport via ABC system (n-C12:0, periplasm)
   ATP [cytosol] + H2O [cytosol] + 1,2-didodecanoyl-sn-glycerol 3-phosphate [cytosol] → ADP [cytosol] + H+ [cytosol] + Phosphate [cytosol] + 1,2-didodecanoyl-sn-glycerol 3-phosphate [periplasm]
   Genes: SEED_fig_6666666_289153_peg_1731 or SEED_fig_6666666_289153_peg_744

109. Phosphatidate transport via ABC system (n-C14:0, periplasm)
   ATP [cytosol] + H2O [cytosol] + 1,2-ditetradecanoyl-sn-glycerol 3-phosphate [cytosol] → ADP [cytosol] + H+ [cytosol] + Phosphate [cytosol] + 1,2-ditetradecanoyl-sn-glycerol 3-phosphate [periplasm]
   Genes: SEED_fig_6666666_289153_peg_1731 or SEED_fig_6666666_289153_peg_744

110. Phosphatidate transport via ABC system (n-C14:1, periplasm)
   ATP [cytosol] + H2O [cytosol] + 1,2-ditetradec-7-enoyl-sn-glycerol 3-phosphate [cytosol] → ADP [cytosol] + H+ [cytosol] + Phosphate [cytosol] + 1,2-ditetradec-7-enoyl-sn-glycerol 3-phosphate [periplasm]
   Genes: SEED_fig_6666666_289153_peg_1731 or SEED_fig_6666666_289153_peg_744

111. Phosphatidate transport via ABC system (n-C16:0, periplasm)
   ATP [cytosol] + H2O [cytosol] + 1,2-dihexadecanoyl-sn-glycerol 3-phosphate [cytosol] → ADP [cytosol] + H+ [cytosol] + Phosphate [cytosol] + 1,2-dihexadecanoyl-sn-glycerol 3-phosphate [periplasm]
   Genes: SEED_fig_6666666_289153_peg_1731 or SEED_fig_6666666_289153_peg_744

112. Phosphatidate transport via ABC system (n-C16:1, periplasm)
   ATP [cytosol] + H2O [cytosol] + 1,2-dihexadec-9-enoyl-sn-glycerol 3-phosphate [cytosol] → ADP [cytosol] + H+ [cytosol] + Phosphate [cytosol] + 1,2-dihexadec-9-enoyl-sn-glycerol 3-phosphate [periplasm]
   Genes: SEED_fig_6666666_289153_peg_1731 or SEED_fig_6666666_289153_peg_744

113. Phosphatidate transport via ABC system (n-C18:0, periplasm)
   ATP [cytosol] + H2O [cytosol] + 1,2-dioctadecanoyl-sn-glycerol 3-phosphate [cytosol] → ADP [cytosol] + H+ [cytosol] + Phosphate [cytosol] + 1,2-dioctadecanoyl-sn-glycerol 3-phosphate [periplasm]
   Genes: SEED_fig_6666666_289153_peg_1731 or SEED_fig_6666666_289153_peg_744

114. Phosphatidate transport via ABC system (n-C18:1, periplasm)
   ATP [cytosol] + H2O [cytosol] + 1,2-dioctadec-11-enoyl-sn-glycerol 3-phosphate [cytosol] → ADP [cytosol] + H+ [cytosol] + Phosphate [cytosol] + 1,2-dioctadec-11-enoyl-sn-glycerol 3-phosphate [periplasm]
   Genes: SEED_fig_6666666_289153_peg_1731 or SEED_fig_6666666_289153_peg_744

115. Phosphatidylethanolamine transport via ABC system (n-C12:0, periplasm)
   ATP [cytosol] + H2O [cytosol] + Phosphatidylethanolamine (didodecanoyl, n-C12:0) [cytosol] → ADP [cytosol] + H+ [cytosol] + Phosphate [cytosol] + Phosphatidylethanolamine (didodecanoyl, n-C12:0) [periplasm]
   Genes: SEED_fig_6666666_289153_peg_1731 or SEED_fig_6666666_289153_peg_1833 or SEED_fig_6666666_289153_peg_744

116. Phosphatidylethanolamine transport via ABC system (n-C14:0, periplasm)
   ATP [cytosol] + H2O [cytosol] + Phosphatidylethanolamine (ditetradecanoyl, n-C14:0) [cytosol] → ADP [cytosol] + H+ [cytosol] + Phosphate [cytosol] + Phosphatidylethanolamine (ditetradecanoyl, n-C14:0) [periplasm]
   Genes: SEED_fig_6666666_289153_peg_1731 or SEED_fig_6666666_289153_peg_744

117. Phosphatidylethanolamine transport via ABC system (n-C14:1, periplasm)
   ATP [cytosol] + H2O [cytosol] + Phosphatidylethanolamine (ditetradec-7-enoyl, n-C14:1) [cytosol] → ADP [cytosol] + H+ [cytosol] + Phosphate [cytosol] + Phosphatidylethanolamine (ditetradec-7-enoyl, n-C14:1) [periplasm]
   Genes: SEED_fig_6666666_289153_peg_1731 or SEED_fig_6666666_289153_peg_744

118. Phosphatidylethanolamine transport via ABC system (n-C16:0, periplasm)
   ATP [cytosol] + H2O [cytosol] + Phosphatidylethanolamine (dihexadecanoyl, n-C16:0) [cytosol] → ADP [cytosol] + H+ [cytosol] + Phosphate [cytosol] + Phosphatidylethanolamine (dihexadecanoyl, n-C16:0) [periplasm]
   Genes: SEED_fig_6666666_289153_peg_1731 or SEED_fig_6666666_289153_peg_1833 or SEED_fig_6666666_289153_peg_744

119. Phosphatidylethanolamine transport via ABC system (n-C16:1, periplasm)
   ATP [cytosol] + H2O [cytosol] + Phosphatidylethanolamine (dihexadec-9enoyl, n-C16:1) [cytosol] → ADP [cytosol] + H+ [cytosol] + Phosphate [cytosol] + Phosphatidylethanolamine (dihexadec-9enoyl, n-C16:1) [periplasm]
   Genes: SEED_fig_6666666_289153_peg_1731 or SEED_fig_6666666_289153_peg_1833 or SEED_fig_6666666_289153_peg_744

120. Phosphatidylethanolamine transport via ABC system (n-C18:0, periplasm)
   ATP [cytosol] + H2O [cytosol] + Phosphatidylethanolamine (dioctadecanoyl, n-C18:0) [cytosol] → ADP [cytosol] + H+ [cytosol] + Phosphate [cytosol] + Phosphatidylethanolamine (dioctadecanoyl, n-C18:0) [periplasm]
   Genes: SEED_fig_6666666_289153_peg_1731 or SEED_fig_6666666_289153_peg_1833 or SEED_fig_6666666_289153_peg_744

121. Phosphatidylethanolamine transport via ABC system (n-C18:1, periplasm)
   ATP [cytosol] + H2O [cytosol] + Phosphatidylethanolamine (dioctadec-11-enoyl, n-C18:1) [cytosol] → ADP [cytosol] + H+ [cytosol] + Phosphate [cytosol] + Phosphatidylethanolamine (dioctadec-11-enoyl, n-C18:1) [periplasm]
   Genes: SEED_fig_6666666_289153_peg_1731 or SEED_fig_6666666_289153_peg_1833 or SEED_fig_6666666_289153_peg_744

122. Phosphatidylglycerol transport via ABC system (n-C12:0, periplasm)
   ATP [cytosol] + H2O [cytosol] + Phosphatidylglycerol (didodecanoyl, n-C12:0) [cytosol] → ADP [cytosol] + H+ [cytosol] + Phosphate [cytosol] + Phosphatidylglycerol (didodecanoyl, n-C12:0) [periplasm]
   Genes: SEED_fig_6666666_289153_peg_1731 or SEED_fig_6666666_289153_peg_744

123. Phosphatidylglycerol transport via ABC system (n-C14:0, periplasm)
   ATP [cytosol] + H2O [cytosol] + Phosphatidylglycerol (ditetradecanoyl, n-C14:0) [cytosol] → ADP [cytosol] + H+ [cytosol] + Phosphate [cytosol] + Phosphatidylglycerol (ditetradecanoyl, n-C14:0) [periplasm]
   Genes: SEED_fig_6666666_289153_peg_1731 or SEED_fig_6666666_289153_peg_744

124. Phosphatidylglycerol transport via ABC system (n-C14:1, periplasm)
   ATP [cytosol] + H2O [cytosol] + Phosphatidylglycerol (ditetradec-7-enoyl, n-C14:1) [cytosol] → ADP [cytosol] + H+ [cytosol] + Phosphate [cytosol] + Phosphatidylglycerol (ditetradec-7-enoyl, n-C14:1) [periplasm]
   Genes: SEED_fig_6666666_289153_peg_1731 or SEED_fig_6666666_289153_peg_744

125. Phosphatidylglycerol transport via ABC system (n-C16:0, periplasm)
   ATP [cytosol] + H2O [cytosol] + Phosphatidylglycerol (dihexadecanoyl, n-C16:0) [cytosol] → ADP [cytosol] + H+ [cytosol] + Phosphate [cytosol] + Phosphatidylglycerol (dihexadecanoyl, n-C16:0) [periplasm]
   Genes: SEED_fig_6666666_289153_peg_1731 or SEED_fig_6666666_289153_peg_744

126. Phosphatidylglycerol transport via ABC system (n-C16:1, periplasm)
   ATP [cytosol] + H2O [cytosol] + Phosphatidylglycerol (dihexadec-9-enoyl, n-C16:1) [cytosol] → ADP [cytosol] + H+ [cytosol] + Phosphate [cytosol] + Phosphatidylglycerol (dihexadec-9-enoyl, n-C16:1) [periplasm]
   Genes: SEED_fig_6666666_289153_peg_1731 or SEED_fig_6666666_289153_peg_744

127. Phosphatidylglycerol transport via ABC system (n-C18:0, periplasm)
   ATP [cytosol] + H2O [cytosol] + Phosphatidylglycerol (dioctadecanoyl, n-C18:0) [cytosol] → ADP [cytosol] + H+ [cytosol] + Phosphate [cytosol] + Phosphatidylglycerol (dioctadecanoyl, n-C18:0) [periplasm]
   Genes: SEED_fig_6666666_289153_peg_1731 or SEED_fig_6666666_289153_peg_744

128. Phosphatidylglycerol transport via ABC system (n-C18:1, periplasm)
   ATP [cytosol] + H2O [cytosol] + Phosphatidylglycerol (dioctadec-11-enoyl, n-C18:1) [cytosol] → ADP [cytosol] + H+ [cytosol] + Phosphate [cytosol] + Phosphatidylglycerol (dioctadec-11-enoyl, n-C18:1) [periplasm]
   Genes: SEED_fig_6666666_289153_peg_1731 or SEED_fig_6666666_289153_peg_744

129. Phosphatidylglycerophosphate transport via ABC system (n-C12:0, periplasm)
   ATP [cytosol] + H2O [cytosol] + Phosphatidylglycerophosphate (didodecanoyl, n-C12:0) [cytosol] → ADP [cytosol] + H+ [cytosol] + Phosphate [cytosol] + Phosphatidylglycerophosphate (didodecanoyl, n-C12:0) [periplasm]
   Genes: SEED_fig_6666666_289153_peg_1731 or SEED_fig_6666666_289153_peg_1833 or SEED_fig_6666666_289153_peg_744

130. Phosphatidylglycerophosphate transport via ABC system (n-C14:0, periplasm)
   ATP [cytosol] + H2O [cytosol] + Phosphatidylglycerophosphate (ditetradecanoyl, n-C14:0) [cytosol] → ADP [cytosol] + H+ [cytosol] + Phosphate [cytosol] + Phosphatidylglycerophosphate (ditetradecanoyl, n-C14:0) [periplasm]
   Genes: SEED_fig_6666666_289153_peg_1731 or SEED_fig_6666666_289153_peg_744

131. Phosphatidylglycerophosphate transport via ABC system (n-C14:1, periplasm)
   ATP [cytosol] + H2O [cytosol] + Phosphatidylglycerophosphate (ditetradec-7-enoyl, n-C14:1) [cytosol] → ADP [cytosol] + H+ [cytosol] + Phosphate [cytosol] + Phosphatidylglycerophosphate (ditetradec-7-enoyl, n-C14:1) [periplasm]
   Genes: SEED_fig_6666666_289153_peg_1731 or SEED_fig_6666666_289153_peg_744

132. Phosphatidylglycerophosphate transport via ABC system (n-C16:0, periplasm)
   ATP [cytosol] + H2O [cytosol] + Phosphatidylglycerophosphate (dihexadecanoyl, n-C16:0) [cytosol] → ADP [cytosol] + H+ [cytosol] + Phosphate [cytosol] + Phosphatidylglycerophosphate (dihexadecanoyl, n-C16:0) [periplasm]
   Genes: SEED_fig_6666666_289153_peg_1731 or SEED_fig_6666666_289153_peg_1833 or SEED_fig_6666666_289153_peg_744

133. Phosphatidylglycerophosphate transport via ABC system (n-C16:1, periplasm)
   ATP [cytosol] + H2O [cytosol] + Phosphatidylglycerophosphate (dihexadec-9-enoyl, n-C16:1) [cytosol] → ADP [cytosol] + H+ [cytosol] + Phosphate [cytosol] + Phosphatidylglycerophosphate (dihexadec-9-enoyl, n-C16:1) [periplasm]
   Genes: SEED_fig_6666666_289153_peg_1731 or SEED_fig_6666666_289153_peg_1833 or SEED_fig_6666666_289153_peg_744

134. Phosphatidylglycerophosphate transport via ABC system (n-C18:0, periplasm)
   ATP [cytosol] + H2O [cytosol] + Phosphatidylglycerophosphate (dioctadecanoyl, n-C18:0) [cytosol] → ADP [cytosol] + H+ [cytosol] + Phosphate [cytosol] + Phosphatidylglycerophosphate (dioctadecanoyl, n-C18:0) [periplasm]
   Genes: SEED_fig_6666666_289153_peg_1731 or SEED_fig_6666666_289153_peg_1833 or SEED_fig_6666666_289153_peg_744

135. Phosphatidylglycerophosphate transport via ABC system (n-C18:1, periplasm)
   ATP [cytosol] + H2O [cytosol] + Phosphatidylglycerophosphate (dioctadec-11-enoyl, n-C18:1) [cytosol] → ADP [cytosol] + H+ [cytosol] + Phosphate [cytosol] + Phosphatidylglycerophosphate (dioctadec-11-enoyl, n-C18:1) [periplasm]
   Genes: SEED_fig_6666666_289153_peg_1731 or SEED_fig_6666666_289153_peg_1833 or SEED_fig_6666666_289153_peg_744

136. Protoheme transport via ABC system (periplasm), EC 3.6.3.41
   ATP [cytosol] + H2O [cytosol] + Protoheme [cytosol] → ADP [cytosol] + H+ [cytosol] + Phosphate [cytosol] + Protoheme [periplasm]
   Genes: (SEED_fig_6666666_289153_peg_237 and SEED_fig_6666666_289153_peg_3137) or (SEED_fig_6666666_289153_peg_3137 and SEED_fig_6666666_289153_peg_3139) or (SEED_fig_6666666_289153_peg_3138 and SEED_fig_6666666_289153_peg_3139) or (SEED_fig_6666666_289153_peg_2134 and SEED_fig_6666666_289153_peg_3133 and SEED_fig_6666666_289153_peg_3134) or (SEED_fig_6666666_289153_peg_237 and SEED_fig_6666666_289153_peg_3137 and SEED_fig_6666666_289153_peg_3139) or (SEED_fig_6666666_289153_peg_3137 and SEED_fig_6666666_289153_peg_3138 and SEED_fig_6666666_289153_peg_3139)

137. H+/Propionate symporter (periplasm)
   H+ [periplasm] + Propionate (n-C3:0) [periplasm] → H+ [cytosol] + Propionate (n-C3:0) [cytosol]
   Genes: SEED_fig_6666666_289153_peg_2341

138. Na+/Propionate symporter (periplasm)
   Sodium [periplasm] + Propionate (n-C3:0) [periplasm] → Sodium [cytosol] + Propionate (n-C3:0) [cytosol]
   Genes: SEED_fig_6666666_289153_peg_2341 or SEED_fig_6666666_289153_peg_2833

139. L-proline transport via ABC system (periplasm)
   ATP [cytosol] + H2O [cytosol] + L-Proline [periplasm] → ADP [cytosol] + H+ [cytosol] + Phosphate [cytosol] + L-Proline [cytosol]
   Genes: SEED_fig_6666666_289153_peg_527 or (SEED_fig_6666666_289153_peg_2689 and SEED_fig_6666666_289153_peg_2691) or (SEED_fig_6666666_289153_peg_526 and SEED_fig_6666666_289153_peg_527) or (SEED_fig_6666666_289153_peg_118 and SEED_fig_6666666_289153_peg_119 and SEED_fig_6666666_289153_peg_120) or (SEED_fig_6666666_289153_peg_1164 and SEED_fig_6666666_289153_peg_1165 and SEED_fig_6666666_289153_peg_1166 and SEED_fig_6666666_289153_peg_1167) or (SEED_fig_6666666_289153_peg_168 and SEED_fig_6666666_289153_peg_169 and SEED_fig_6666666_289153_peg_170 and SEED_fig_6666666_289153_peg_171 and SEED_fig_6666666_289153_peg_172)

140. L-Prolinylglycine (Pro-Gly) transport via ABC system (periplasm)
   ATP [cytosol] + H2O [cytosol] + L-Prolinylglycine [periplasm] → ADP [cytosol] + H+ [cytosol] + Phosphate [cytosol] + L-Prolinylglycine [cytosol]
   Genes: (SEED_fig_6666666_289153_peg_2126 and SEED_fig_6666666_289153_peg_2128 and SEED_fig_6666666_289153_peg_3022 and SEED_fig_6666666_289153_peg_3034) or (SEED_fig_6666666_289153_peg_2126 and SEED_fig_6666666_289153_peg_3022 and SEED_fig_6666666_289153_peg_3034 and SEED_fig_6666666_289153_peg_710) or (SEED_fig_6666666_289153_peg_2126 and SEED_fig_6666666_289153_peg_3022 and SEED_fig_6666666_289153_peg_3034 and SEED_fig_6666666_289153_peg_710 and SEED_fig_6666666_289153_peg_997)

141. Na+/Proline-L symporter (periplasm)
   Sodium [periplasm] + L-Proline [periplasm] → Sodium [cytosol] + L-Proline [cytosol]
   Genes: SEED_fig_6666666_289153_peg_2833

142. Putrescine transport via ABC system (periplasm), EC 3.6.3.31
   ATP [cytosol] + H2O [cytosol] + Putrescine [periplasm] → ADP [cytosol] + H+ [cytosol] + Phosphate [cytosol] + Putrescine [cytosol]
   Genes: SEED_fig_6666666_289153_peg_2105 or SEED_fig_6666666_289153_peg_54 or SEED_fig_6666666_289153_peg_734 or (SEED_fig_6666666_289153_peg_1094 and SEED_fig_6666666_289153_peg_2105) or (SEED_fig_6666666_289153_peg_2103 and SEED_fig_6666666_289153_peg_2105) or (SEED_fig_6666666_289153_peg_1093 and SEED_fig_6666666_289153_peg_1094 and SEED_fig_6666666_289153_peg_2105) or (SEED_fig_6666666_289153_peg_126 and SEED_fig_6666666_289153_peg_2103 and SEED_fig_6666666_289153_peg_2105) or (SEED_fig_6666666_289153_peg_126 and SEED_fig_6666666_289153_peg_2103 and SEED_fig_6666666_289153_peg_614) or (SEED_fig_6666666_289153_peg_1093 and SEED_fig_6666666_289153_peg_1094 and SEED_fig_6666666_289153_peg_1095 and SEED_fig_6666666_289153_peg_2105) or (SEED_fig_6666666_289153_peg_1093 and SEED_fig_6666666_289153_peg_1094 and SEED_fig_6666666_289153_peg_2105 and SEED_fig_6666666_289153_peg_2291) or (SEED_fig_6666666_289153_peg_54 and SEED_fig_6666666_289153_peg_55 and SEED_fig_6666666_289153_peg_57 and SEED_fig_6666666_289153_peg_58)

143. P XYLtpp
   P-methyltoluene [periplasm] ⇌ P-methyltoluene [cytosol]

144. Pyruvate transport via sodium symport
   Sodium [periplasm] + Pyruvate [periplasm] → Sodium [cytosol] + Pyruvate [cytosol]
   Genes: SEED_fig_6666666_289153_peg_2341

145. D-ribose transport via ABC system (periplasm), EC 3.6.3.17
   ATP [cytosol] + H2O [cytosol] + D-Ribose [periplasm] → ADP [cytosol] + H+ [cytosol] + Phosphate [cytosol] + D-Ribose [cytosol]
   Genes: SEED_fig_6666666_289153_peg_1852 or SEED_fig_6666666_289153_peg_1854 or SEED_fig_6666666_289153_peg_3065 or SEED_fig_6666666_289153_peg_3204 or (SEED_fig_6666666_289153_peg_1774 and SEED_fig_6666666_289153_peg_1854) or (SEED_fig_6666666_289153_peg_1851 and SEED_fig_6666666_289153_peg_1852) or (SEED_fig_6666666_289153_peg_1852 and SEED_fig_6666666_289153_peg_1853) or (SEED_fig_6666666_289153_peg_1852 and SEED_fig_6666666_289153_peg_1854) or (SEED_fig_6666666_289153_peg_1774 and SEED_fig_6666666_289153_peg_1854 and SEED_fig_6666666_289153_peg_3203) or (SEED_fig_6666666_289153_peg_1851 and SEED_fig_6666666_289153_peg_1852 and SEED_fig_6666666_289153_peg_1853) or (SEED_fig_6666666_289153_peg_1851 and SEED_fig_6666666_289153_peg_1852 and SEED_fig_6666666_289153_peg_1854) or (SEED_fig_6666666_289153_peg_1851 and SEED_fig_6666666_289153_peg_1853 and SEED_fig_6666666_289153_peg_1854) or (SEED_fig_6666666_289153_peg_1852 and SEED_fig_6666666_289153_peg_1853 and SEED_fig_6666666_289153_peg_1854) or (SEED_fig_6666666_289153_peg_161 and SEED_fig_6666666_289153_peg_2631 and SEED_fig_6666666_289153_peg_3065 and SEED_fig_6666666_289153_peg_3203) or (SEED_fig_6666666_289153_peg_1851 and SEED_fig_6666666_289153_peg_1852 and SEED_fig_6666666_289153_peg_1853 and SEED_fig_6666666_289153_peg_1854) or (SEED_fig_6666666_289153_peg_1851 and SEED_fig_6666666_289153_peg_1853 and SEED_fig_6666666_289153_peg_1854 and SEED_fig_6666666_289153_peg_3205)

146. Salmochelin S4 transport via ABC system periplasm
   ATP [cytosol] + H2O [cytosol] + Salmochelin-S4 [cytosol] → ADP [cytosol] + H+ [cytosol] + Phosphate [cytosol] + Salmochelin-S4 [periplasm]
   Genes: SEED_fig_6666666_289153_peg_988

147. Salicin transport via PEPPyr  periplasm
   Phosphoenolpyruvate [cytosol] + Salicin [periplasm] → Pyruvate [cytosol] + Salicin 6-phosphate [cytosol]
   Genes: SEED_fig_6666666_289153_peg_1179

148. Sulfite transport via ABC system (periplasm)
   ATP [cytosol] + H2O [cytosol] + Sulfite [periplasm] → ADP [cytosol] + H+ [cytosol] + Phosphate [cytosol] + Sulfite [cytosol]
   Genes: SEED_fig_6666666_289153_peg_2740 and SEED_fig_6666666_289153_peg_2741 and SEED_fig_6666666_289153_peg_2742 and SEED_fig_6666666_289153_peg_2743

149. Sucrose transport via PEP:Pyr  (periplasm)
   Phosphoenolpyruvate [cytosol] + Sucrose [periplasm] → Pyruvate [cytosol] + Sucrose 6-phosphate [cytosol]
   Genes: SEED_fig_6666666_289153_peg_1868

150. Sulfoacetate transport via ABC system (periplasm)
   ATP [cytosol] + H2O [cytosol] + Sulfoacetate [periplasm] → ADP [cytosol] + H+ [cytosol] + Phosphate [cytosol] + Sulfoacetate [cytosol]
   Genes: SEED_fig_6666666_289153_peg_2844 or SEED_fig_6666666_289153_peg_2951 or SEED_fig_6666666_289153_peg_2952 or SEED_fig_6666666_289153_peg_739

151. D Tartrate facilitated transport periplasm
   D-tartrate [periplasm] ⇌ D-tartrate [cytosol]

152. Taurine transport via ABC system (periplasm), EC 3.6.3.36
   ATP [cytosol] + H2O [cytosol] + Taurine [periplasm] → ADP [cytosol] + H+ [cytosol] + Phosphate [cytosol] + Taurine [cytosol]
   Genes: SEED_fig_6666666_289153_peg_2844 or SEED_fig_6666666_289153_peg_2951 or SEED_fig_6666666_289153_peg_2952 or (SEED_fig_6666666_289153_peg_2682 and SEED_fig_6666666_289153_peg_2683) or (SEED_fig_6666666_289153_peg_2682 and SEED_fig_6666666_289153_peg_2951) or (SEED_fig_6666666_289153_peg_2681 and SEED_fig_6666666_289153_peg_2682 and SEED_fig_6666666_289153_peg_2683) or (SEED_fig_6666666_289153_peg_2682 and SEED_fig_6666666_289153_peg_2683 and SEED_fig_6666666_289153_peg_2951)

153. Thiamine transport via ABC system (periplasm)
   ATP [cytosol] + H2O [cytosol] + Thiamin [periplasm] → ADP [cytosol] + H+ [cytosol] + Phosphate [cytosol] + Thiamin [cytosol]
   Genes: SEED_fig_6666666_289153_peg_1366 and SEED_fig_6666666_289153_peg_1367 and SEED_fig_6666666_289153_peg_1368

154. Toluene transport via diffusion
   Toluene [periplasm] ⇌ Toluene [cytosol]

155. Trehalose transport via PEP:Pyr PTS (periplasm), EC 2.7.1.69
   Phosphoenolpyruvate [cytosol] + Trehalose [periplasm] → Pyruvate [cytosol] + Alpha,alpha'-Trehalose 6-phosphate [cytosol]
   Genes: SEED_fig_6666666_289153_peg_1868

156. UHBZ1t LPAREN pp RPAREN
   H+ [periplasm] + 4-Hydroxybenzoate [periplasm] ⇌ 4-Hydroxybenzoate [cytosol] + H+ [cytosol]
   Genes: SEED_fig_6666666_289153_peg_2634

157. Urea transport via facilitate diffusion (periplasm)
   Urea [periplasm] ⇌ Urea [cytosol]

158. L-valine transport via ABC system (periplasm)
   ATP [cytosol] + H2O [cytosol] + L-Valine [periplasm] → ADP [cytosol] + H+ [cytosol] + Phosphate [cytosol] + L-Valine [cytosol]
   Genes: SEED_fig_6666666_289153_peg_1071 or SEED_fig_6666666_289153_peg_170 or SEED_fig_6666666_289153_peg_2579 or (SEED_fig_6666666_289153_peg_1071 and SEED_fig_6666666_289153_peg_1072) or (SEED_fig_6666666_289153_peg_1071 and SEED_fig_6666666_289153_peg_2579) or (SEED_fig_6666666_289153_peg_1072 and SEED_fig_6666666_289153_peg_2579 and SEED_fig_6666666_289153_peg_2643) or (SEED_fig_6666666_289153_peg_1068 and SEED_fig_6666666_289153_peg_1070 and SEED_fig_6666666_289153_peg_1071 and SEED_fig_6666666_289153_peg_1543) or (SEED_fig_6666666_289153_peg_1070 and SEED_fig_6666666_289153_peg_1071 and SEED_fig_6666666_289153_peg_1072 and SEED_fig_6666666_289153_peg_2579) or (SEED_fig_6666666_289153_peg_1164 and SEED_fig_6666666_289153_peg_1165 and SEED_fig_6666666_289153_peg_1166 and SEED_fig_6666666_289153_peg_1167)

159. L-valine reversible transport via proton symport (periplasm)
   H+ [periplasm] + L-Valine [periplasm] ⇌ H+ [cytosol] + L-Valine [cytosol]
   Genes: SEED_fig_6666666_289153_peg_1636

160. Vanillateproton symport transport
   H+ [periplasm] + Vanillate [periplasm] ⇌ H+ [cytosol] + Vanillate [cytosol]
   Genes: SEED_fig_6666666_289153_peg_1447

161. Vanillinproton symport transport
   H+ [periplasm] + Vanillin [periplasm] ⇌ H+ [cytosol] + Vanillin [cytosol]
   Genes: SEED_fig_6666666_289153_peg_1447

162. D-xylose transport via ABC system (periplasm)
   ATP [cytosol] + H2O [cytosol] + D-Xylose [periplasm] → ADP [cytosol] + H+ [cytosol] + Phosphate [cytosol] + D-Xylose [cytosol]
   Genes: SEED_fig_6666666_289153_peg_1078 or SEED_fig_6666666_289153_peg_1774 or SEED_fig_6666666_289153_peg_2992 or (SEED_fig_6666666_289153_peg_1774 and SEED_fig_6666666_289153_peg_2992)

163. Zinc transport out via antiport (periplasm)
   Zinc [cytosol] + H+ [periplasm] + Potassium [periplasm] → H+ [cytosol] + Potassium [cytosol] + Zinc [periplasm]
   Genes: SEED_fig_6666666_289153_peg_2461 or (SEED_fig_6666666_289153_peg_2461 and SEED_fig_6666666_289153_peg_2462)

164. L-arabinose transport via ABC system (periplasm), EC 3.6.3.17
   ATP [cytosol] + H2O [cytosol] + L-Arabinose [periplasm] → ADP [cytosol] + L-Arabinose [cytosol] + H+ [cytosol] + Phosphate [cytosol]
   Genes: SEED_fig_6666666_289153_peg_1772 and SEED_fig_6666666_289153_peg_1937

165. L-arabinose transport via proton antiport (periplasm)
   L-Arabinose [cytosol] + H+ [periplasm] → H+ [cytosol] + L-Arabinose [periplasm]
   Genes: SEED_fig_6666666_289153_peg_1065 or SEED_fig_6666666_289153_peg_2086

166. L-arginine transport via ABC system (periplasm), EC 3.6.3.21
   ATP [cytosol] + H2O [cytosol] + L-Arginine [periplasm] → ADP [cytosol] + L-Arginine [cytosol] + H+ [cytosol] + Phosphate [cytosol]
   Genes: (SEED_fig_6666666_289153_peg_1678 and SEED_fig_6666666_289153_peg_337) or (SEED_fig_6666666_289153_peg_335 and SEED_fig_6666666_289153_peg_337) or (SEED_fig_6666666_289153_peg_335 and SEED_fig_6666666_289153_peg_338) or (SEED_fig_6666666_289153_peg_1678 and SEED_fig_6666666_289153_peg_336 and SEED_fig_6666666_289153_peg_337) or (SEED_fig_6666666_289153_peg_335 and SEED_fig_6666666_289153_peg_337 and SEED_fig_6666666_289153_peg_338) or (SEED_fig_6666666_289153_peg_1164 and SEED_fig_6666666_289153_peg_1165 and SEED_fig_6666666_289153_peg_1166 and SEED_fig_6666666_289153_peg_1167)

167. L-arginine transport out via proton antiport (cytoplasm to periplasm)
   L-Arginine [cytosol] + H+ [periplasm] → H+ [cytosol] + L-Arginine [periplasm]
   Genes: SEED_fig_6666666_289153_peg_81

168. Arsenate reversible transport via symport (periplasm)
   H+ [periplasm] + Arsenate [periplasm] ⇌ Arsenate [cytosol] + H+ [cytosol]

169. Arsenate transporter via sodium antiport (periplasm)
   Arsenate [cytosol] + Sodium [periplasm] → Sodium [cytosol] + Arsenate [periplasm]
   Genes: SEED_fig_6666666_289153_peg_3116

170. Chromate transport via ABC system (periplasm)
   ATP [cytosol] + H2O [cytosol] + Chromate [periplasm] → ADP [cytosol] + H+ [cytosol] + Phosphate [cytosol] + Chromate [cytosol]
   Genes: SEED_fig_6666666_289153_peg_2740 and SEED_fig_6666666_289153_peg_2741 and SEED_fig_6666666_289153_peg_2742 and SEED_fig_6666666_289153_peg_2743

171. Chromate transport out via proton antiport (cytoplasm to periplasm)
   H+ [periplasm] + Chromate [cytosol] → H+ [cytosol] + Chromate [periplasm]
   Genes: SEED_fig_6666666_289153_peg_342

172. L-cysteine export via ABC system (cytoplasm to periplasm), EC 3.6.3.21
   ATP [cytosol] + L-Cysteine [cytosol] + H2O [cytosol] → ADP [cytosol] + H+ [cytosol] + Phosphate [cytosol] + L-Cysteine [periplasm]
   Genes: SEED_fig_6666666_289153_peg_3095

173. L-cysteine uptake via ABC system (periplasm), EC 3.6.3.21
   ATP [cytosol] + H2O [cytosol] + L-Cysteine [periplasm] → ADP [cytosol] + L-Cysteine [cytosol] + H+ [cytosol] + Phosphate [cytosol]
   Genes: SEED_fig_6666666_289153_peg_1292 and SEED_fig_6666666_289153_peg_1293 and SEED_fig_6666666_289153_peg_1294

174. L-cysteine export via facilitated transport
   L-Cysteine [cytosol] → L-Cysteine [periplasm]
   Genes: SEED_fig_6666666_289153_peg_1350

175. Iron (II) transport via ABC system (GTP) (periplasm)
   GTP [cytosol] + H2O [cytosol] + Fe2+ [periplasm] → Fe2+ [cytosol] + GDP [cytosol] + H+ [cytosol] + Phosphate [cytosol]
   Genes: SEED_fig_6666666_289153_peg_1647

176. Iron(II) transport out via antiport (periplasm)
   Fe2+ [cytosol] + H+ [periplasm] + Potassium [periplasm] → H+ [cytosol] + Potassium [cytosol] + Fe2+ [periplasm]
   Genes: SEED_fig_6666666_289153_peg_2461 or (SEED_fig_6666666_289153_peg_2461 and SEED_fig_6666666_289153_peg_2462)

177. Glutathione export via ABC system (cytoplasm to periplasm)
   ATP [cytosol] + Reduced glutathione [cytosol] + H2O [cytosol] → ADP [cytosol] + H+ [cytosol] + Phosphate [cytosol] + Reduced glutathione [periplasm]
   Genes: SEED_fig_6666666_289153_peg_3095

178. Reduced glutathione via ABC system (periplasm)
   ATP [cytosol] + H2O [cytosol] + Reduced glutathione [periplasm] → ADP [cytosol] + Reduced glutathione [cytosol] + H+ [cytosol] + Phosphate [cytosol]
   Genes: (SEED_fig_6666666_289153_peg_1000 and SEED_fig_6666666_289153_peg_1927 and SEED_fig_6666666_289153_peg_3023) or (SEED_fig_6666666_289153_peg_1000 and SEED_fig_6666666_289153_peg_3022 and SEED_fig_6666666_289153_peg_3023) or (SEED_fig_6666666_289153_peg_1000 and SEED_fig_6666666_289153_peg_1927 and SEED_fig_6666666_289153_peg_3022 and SEED_fig_6666666_289153_peg_3023) or (SEED_fig_6666666_289153_peg_1000 and SEED_fig_6666666_289153_peg_3022 and SEED_fig_6666666_289153_peg_3023 and SEED_fig_6666666_289153_peg_521) or (SEED_fig_6666666_289153_peg_1000 and SEED_fig_6666666_289153_peg_3022 and SEED_fig_6666666_289153_peg_3023 and SEED_fig_6666666_289153_peg_997)

179. Indole transport via proton symport, irreversible (periplasm)
   H+ [cytosol] + Indole [cytosol] → H+ [periplasm] + Indole [periplasm]
   Genes: SEED_fig_6666666_289153_peg_274 or SEED_fig_6666666_289153_peg_406 or SEED_fig_6666666_289153_peg_407 or (SEED_fig_6666666_289153_peg_274 and SEED_fig_6666666_289153_peg_406) or (SEED_fig_6666666_289153_peg_274 and SEED_fig_6666666_289153_peg_990)

180. Indole transport via proton symport, reversible (periplasm)
   H+ [periplasm] + Indole [periplasm] ⇌ H+ [cytosol] + Indole [cytosol]

181. L-lysine transport via ABC system (periplasm), EC 3.6.3.21
   ATP [cytosol] + H2O [cytosol] + L-Lysine [periplasm] → ADP [cytosol] + H+ [cytosol] + L-Lysine [cytosol] + Phosphate [cytosol]
   Genes: (SEED_fig_6666666_289153_peg_335 and SEED_fig_6666666_289153_peg_337) or (SEED_fig_6666666_289153_peg_335 and SEED_fig_6666666_289153_peg_338) or (SEED_fig_6666666_289153_peg_213 and SEED_fig_6666666_289153_peg_266 and SEED_fig_6666666_289153_peg_336) or (SEED_fig_6666666_289153_peg_335 and SEED_fig_6666666_289153_peg_336 and SEED_fig_6666666_289153_peg_337) or (SEED_fig_6666666_289153_peg_335 and SEED_fig_6666666_289153_peg_337 and SEED_fig_6666666_289153_peg_338)

182. L-lysine transport out via proton antiport (cytoplasm to periplasm)
   L-Lysine [cytosol] + H+ [periplasm] → H+ [cytosol] + L-Lysine [periplasm]
   Genes: SEED_fig_6666666_289153_peg_81

183. Melibiose transport in via symport (periplasm)
   H+ [periplasm] + Melibiose [periplasm] → H+ [cytosol] + Melibiose [cytosol]

184. Melibiose transport in via antiport (periplasm)
   Melibiose [cytosol] + H+ [periplasm] → H+ [cytosol] + Melibiose [periplasm]
   Genes: SEED_fig_6666666_289153_peg_1065 or SEED_fig_6666666_289153_peg_2086

185. Spermidine transport via ABC system (periplasm), EC 3.6.3.31
   ATP [cytosol] + H2O [cytosol] + Spermidine [periplasm] → ADP [cytosol] + H+ [cytosol] + Phosphate [cytosol] + Spermidine [cytosol]
   Genes: SEED_fig_6666666_289153_peg_2105 or SEED_fig_6666666_289153_peg_734 or (SEED_fig_6666666_289153_peg_126 and SEED_fig_6666666_289153_peg_2103 and SEED_fig_6666666_289153_peg_2105) or (SEED_fig_6666666_289153_peg_126 and SEED_fig_6666666_289153_peg_2103 and SEED_fig_6666666_289153_peg_614) or (SEED_fig_6666666_289153_peg_54 and SEED_fig_6666666_289153_peg_55 and SEED_fig_6666666_289153_peg_57 and SEED_fig_6666666_289153_peg_58)

186. Spermidine transport out via proton antiport (periplasm)
   Spermidine [cytosol] + H+ [periplasm] → H+ [cytosol] + Spermidine [periplasm]
   Genes: SEED_fig_6666666_289153_peg_3193 or (SEED_fig_6666666_289153_peg_3193 and SEED_fig_6666666_289153_peg_821)

187. L-threonine transport via ABC system (periplasm)
   ATP [cytosol] + H2O [cytosol] + L-Threonine [periplasm] → ADP [cytosol] + H+ [cytosol] + Phosphate [cytosol] + L-Threonine [cytosol]
   Genes: SEED_fig_6666666_289153_peg_1071 or SEED_fig_6666666_289153_peg_170 or SEED_fig_6666666_289153_peg_2579 or (SEED_fig_6666666_289153_peg_1071 and SEED_fig_6666666_289153_peg_1072) or (SEED_fig_6666666_289153_peg_1071 and SEED_fig_6666666_289153_peg_2579) or (SEED_fig_6666666_289153_peg_1070 and SEED_fig_6666666_289153_peg_1071 and SEED_fig_6666666_289153_peg_1072 and SEED_fig_6666666_289153_peg_2579)

188. L-threonine efflux transport via proton antiport (periplasm)
   L-Threonine [cytosol] + H+ [periplasm] → H+ [cytosol] + L-Threonine [periplasm]
   Genes: SEED_fig_6666666_289153_peg_2398